Cardiolipin Biosynthesis CL(a-13:0/i-24:0/a-17:0/i-16:0) (SMP0048864, PW049772)

Organism: Homo sapiens
Category: Disease

Steps
1. NADH + Dihydroxyacetone phosphate + Hydrogen Ion => NAD + Glycerol 3-phosphate; catalyst: Glycerol-3-phosphate dehydrogenase [NAD(+)], cytoplasmic (GPD1)
2. Anteisotridecanoyl-CoA + Glycerol 3-phosphate => Coenzyme A + LPA(a-13:0/0:0); catalyst: Glycerol-3-phosphate acyltransferase 1, mitochondrial (GPAM)
3. Isotetracosanoyl-CoA + LPA(a-13:0/0:0) => Coenzyme A + PA(a-13:0/i-24:0); catalyst: 1-acyl-sn-glycerol-3-phosphate acyltransferase epsilon (AGPAT5)
4. PA(a-13:0/i-24:0) + Cytidine triphosphate => CDP-DG(a-13:0/i-24:0) + Pyrophosphate; catalyst: Phosphatidate cytidylyltransferase 2 (CDS2); EC 2.7.7.41
5. CDP-DG(a-13:0/i-24:0) + Glycerol 3-phosphate => Cytidine monophosphate + PGP(a-13:0/i-24:0); catalyst: CDP-diacylglycerol--glycerol-3-phosphate 3-phosphatidyltransferase, mitochondrial (PGS1); EC 2.7.8.5
6. Water + PGP(a-13:0/i-24:0) => PG(a-13:0/i-24:0) + Phosphate; catalyst: Phosphatidylglycerophosphatase and protein-tyrosine phosphatase 1 (PTPMT1)
7. CDP-DG(a-17:0/i-16:0) + PG(a-13:0/i-24:0) => Cytidine monophosphate + CL(a-13:0/i-24:0/a-17:0/i-16:0); catalyst: Cardiolipin synthase (CRLS1)

Linked pathways
Glycolysis via Dihydroxyacetone phosphate

Proteins
Phosphatidate cytidylyltransferase 2 (CDS2, O95674); Cardiolipin synthase (CRLS1, Q9UJA2); CDP-diacylglycerol--glycerol-3-phosphate 3-phosphatidyltransferase, mitochondrial (PGS1, Q32NB8); Glycerol-3-phosphate acyltransferase 1, mitochondrial (GPAM, Q9HCL2); Glycerol-3-phosphate dehydrogenase [NAD(+)], cytoplasmic (GPD1, P21695); Phosphatidylglycerophosphatase and protein-tyrosine phosphatase 1 (PTPMT1, Q8WUK0); 1-acyl-sn-glycerol-3-phosphate acyltransferase epsilon (AGPAT5, Q9NUQ2)

Metabolites
Anteisotridecanoyl-CoA; CDP-DG(a-13:0/i-24:0); CDP-DG(a-17:0/i-16:0); CL(a-13:0/i-24:0/a-17:0/i-16:0); Coenzyme A; Cytidine monophosphate; Cytidine triphosphate; Dihydroxyacetone phosphate; Glycerol 3-phosphate; Hydrogen Ion; Isotetracosanoyl-CoA; LPA(a-13:0/0:0); NAD; NADH; PA(a-13:0/i-24:0); PG(a-13:0/i-24:0); PGP(a-13:0/i-24:0); Phosphate; Pyrophosphate; Water

Description
Cardiolipin (CL) is an important component of the inner mitochondrial membrane where it constitutes about 20% of the total lipid composition. It is essential for the optimal function of numerous enzymes that are involved in mitochondrial energy metabolism. (Wikipedia) Cardiolipin biosynthesis occurs mainly in the mitochondria, but there also exists an alternative synthesis route for CDP-diacylglycerol that takes place in the endoplasmic reticulum. This second route may supplement this pathway. All membrane-localized enzymes are coloured dark green in the image. First, dihydroxyacetone phosphate (or glycerone phosphate) from glycolysis is used by the cytosolic enzyme glycerol-3-phosphate dehydrogenase [NAD(+)] to synthesize sn-glycerol 3-phosphate. Second, the mitochondrial outer membrane enzyme glycerol-3-phosphate acyltransferase esterifies an acyl-group to the sn-1 position of sn-glycerol 3-phosphate to form 1-acyl-sn-glycerol 3-phosphate (lysophosphatidic acid or LPA). Third, the enzyme 1-acyl-sn-glycerol-3-phosphate acyltransferase converts LPA into phosphatidic acid (PA or 1,2-diacyl-sn-glycerol 3-phosphate) by esterifying an acyl-group to the sn-2 position of the glycerol backbone. PA is then transferred to the inner mitochondrial membrane to continue cardiolipin synthesis. Fourth, magnesium-dependent phosphatidate cytidylyltransferase catalyzes the conversion of PA into CDP-diacylglycerol. Fifth, CDP-diacylglycerol--glycerol-3-phosphate 3-phosphatidyltransferase synthesizes phosphatidylglycerophosphate (PGP). Sixth, phosphatidylglycerophosphatase and protein-tyrosine phosphatase dephosphorylates PGP to form phosphatidylglycerol (PG). Last, cardiolipin synthase catalyzes the synthesis of cardiolipin by transferring a phosphatidyl group from a second CDP-diacylglycerol to PG. It requires a divalent metal cation cofactor. Newly synthesized cardiolipins undergo remodeling, a process carried out by the enzyme tafazzin. A mutated tafazzin gene disrupts this post-synthetic remodeling and causes Barth syndrome (BTHS), an X-linked human disease (PMID: 16973164). BTHS patients seem to lack acyl specificity and consequently, many potential cardiolipin species can exist (PMID: 16226238).

References
PMID 16678169, PMID 21173190, PMID 22409430, PMID 18238778, PMID 16460752, PMID 24549054, PMID 7772607, PMID 14702039, PMID 17974005